metaCycRxns (SysBioChalmers/RAVEN): gallate degradation I
Organism: an organism or community that the file does not name
4 reactions.

1. GalA, EC 1.13.11.57
   Gallate + O2 => 4-Oxalomesaconate + 2 H+

2. 4-oxalomesaconate keto---enol-isomerase, EC 5.3.2.8
   4-Oxalomesaconate <=> 4-Carboxy-2-hydroxy-cis,cis-muconate

3. rxn03050, EC 4.2.1.83
   4-Carboxy-4-hydroxy-2-oxoadipate <=> 4-Carboxy-2-hydroxy-cis,cis-muconate + H2O

4. 4-Hydroxy-4-carboxymethyl-2-oxoglutarate pyruvate-lyase, EC 4.1.3.17
   4-Carboxy-4-hydroxy-2-oxoadipate <=> Oxaloacetate + Pyruvate